KBase model GCF_000145255.1: Exchange and demand reactions
Organism: Gallionella capsiferriformans ES-2
71 reactions.

Boundary reactions, extracellular space, leaves the system: CO2; Gly-Gln; Succinate; Fumarate; Gly-Tyr; Gly-Phe; Amylotriose; ala-L-asp-L; Thyminose; Gly-Cys; Gly-Leu; ala-L-glu-L; Salicin; Sorbitol; Dulcose; L-Isoleucine; D-Mannose; Hg2+; gly-glu-L; D-Mannitol; Sucrose; met-L-ala-L; Maltose; ocdca; Ala-His; Palmitate; Ursin; Gly-Met; L-Leucine; Cys-Gly; Maltohexaose; H2S2O3; ala-L-Thr-L; 4-Hydroxy-benzylalcohol; D-Ribose; Ala-Gln; Cd2+; L-Valine; gly-pro-L; L-alanylglycine; Myristic acid; Ala-Leu; gly-asn-L; GLUM; PPi; gly-asp-L; Pb; N-Acetyl-D-glucosamine; TRHL; L-Proline; D-Fructose.

Boundary reactions, extracellular space, both ways: Fe2+; Co2+; Zn2+; Mg; Cl-; Mn2+; fe3; D-Glucose; NH3; Phosphate; Ca2+; K+; O2; H+; H2O; Cu2+; Sulfate.

Boundary reactions, cytosol, leaves the system: glycogen(n-1); S-Adenosyl-4-methylthio-2-oxobutanoate; Biomass.